One subsystem of S1SBMLmodel (MolecularBioinformatics/NAD-GSMM), a genome-scale metabolic model of Homo sapiens: 7 reactions and 3 genes.

1. LYSOXc MitoCore L-Lysine + Oxygen + H2O --> 6-Amino-2-oxohexanoate + Ammonia + Hydrogen peroxide, EC 1.4.3.14
   H2O + L-Lysine + Oxygen -> 6-Amino-2-oxohexanoate + Hydrogen peroxide + Ammonia  (unknownCompartment1)
   Genes: unknown gene

2. PPD2CSPc MitoCore 6-Amino-2-oxohexanoate --> delta1-Piperideine-2-carboxylate + H2O
   6-Amino-2-oxohexanoate <-> delta1-Piperideine-2-carboxylate + H2O  (unknownCompartment1)
   Genes: COBRAProtein239
   Note: Non-Enzymatic

3. 1PPDCRc MitoCore delta1-Piperideine-2-carboxylate + NADH + H+ --> L-Pipecolate + NAD+, EC 1.5.1.1, 1.5.1.21
   delta1-Piperideine-2-carboxylate + H + NADH -> L-Pipecolate + NAD  (unknownCompartment1)
   Genes: unknown gene

4. LPCOXc MitoCore L-Pipecolate + Oxygen --> (S)-2,3,4,5-Tetrahydropyridine-2-carboxylate + Hydrogen peroxide, EC 1.5.3.7
   L-Pipecolate + Oxygen -> H + Hydrogen peroxide + (S)-2,3,4,5-Tetrahydropyridine-2-carboxylate  (unknownCompartment1)
   Genes: PIPOX

5. RE1254C (S)-2,3,4,5-Tetrahydropyridine-2-carboxylate + H2O --> L-2-Aminoadipate 6-semialdehyde, EC 1.4.1.18
   H + H2O + (S)-2,3,4,5-Tetrahydropyridine-2-carboxylate <-> L-2-Aminoadipate 6-semialdehyde  (unknownCompartment1)
   Genes: unknown gene

6. r0594 L-2-Aminoadipate6-semialdehyde+NAD++H2O-->L-2-Aminoadipate+NADH+H+, EC 1.2.1.31
   H2O + L-2-Aminoadipate 6-semialdehyde + NAD -> 2 H + L-2-Aminoadipate + NADH  (unknownCompartment1)
   Genes: ALDH7A1

7. 1PPDCRc NADPH MitoCore delta1-Piperideine-2-carboxylate + NADPH + H+ --> L-Pipecolate + NADP+, EC 1.5.1.1, 1.5.1.21
   delta1-Piperideine-2-carboxylate + H + NADPH -> L-Pipecolate + NADP  (unknownCompartment1)
   Genes: unknown gene

Subsystem: Lysine degradation (L-pipecolate pathway)